ArabidopsisCoreModel (emilpaulitz/PCM), a genome-scale metabolic model of Arabidopsis thaliana: subsystems with one or two reactions (part 1 of 4)

- Starch, X+1 glucose units + Maltose -> Starch, X+2 glucose units + D-Glucose in the cytosol. disproportionating enzyme (EC 2.4.1.25), encoded by DPE1 [AT5G64860] or DPE2 [AT2G40840].
- Starch, X+2 glucose units + Orthophosphate -> Starch, X+1 glucose units + D-Glucose 1-phosphate in the cytosol. (starch) phosphorylase (EC 2.4.1.1), encoded by PHS2 [AT3G46970].
Subsystem: starch degradation

- D-Glucose + ATP -> D-Glucose 6-phosphate + ADP + H+ in the cytosol. Hexokinase (EC 2.7.1.1), encoded by HXK2 [AT2G19860].
Subsystem: starch degradation, sucrose degradation

- D-Fructose 6-phosphate <-> D-Glucose 6-phosphate in the cytosol. G6P isomerase (EC 5.3.1.9), encoded by PGI1 [AT4G24620] or AT5G42740.
Subsystem: sucrose synthesis, sucrose degradation, gluconeogenesis

- D-Glucose 6-phosphate <-> D-Glucose 1-phosphate in the cytosol. Phosphoglucomutase (EC 5.4.2.2), encoded by PGM3 [AT1G23190] or PGM2 [AT1G70730] or PGM [AT5G51820].
Subsystem: sucrose synthesis, sucrose degradation

- H+ + D-Glucose 1-phosphate + Uridine triphosphate <-> UDP-Glucose + Diphosphate in the cytosol. UDPG pyrophosphorylase (EC 2.7.7.9), encoded by UGP2 [AT5G17310] or UGP1 [AT3G03250].
Subsystem: sucrose synthesis, sucrose degradation, pyrophosphate recycling

- D-Glucose 6-phosphate + UDP-Glucose -> Uridine diphosphate + Trehalose 6-phosphate in the cytosol. UDPG:G6P glucosyltransferase (EC 2.4.1.15), encoded by TPS10 [AT1G60140] or TPS11 [AT2G18700] or TPS1 [AT1G78580] or TPS2 [AT1G16980] or TPS3 [AT1G17000] or TPS7 [AT1G06410].
- H2O + Trehalose 6-phosphate -> Orthophosphate + Trehalose in the cytosol. Tre phosphatase (EC 3.1.3.12), encoded by TPPC [AT1G22210] or TPPD [AT1G35910] or TPPE [AT2G22190] or TPPF [AT4G12430] or TPPG [AT4G22590] or TPPH [AT4G39770] or TPPJ [AT5G65140].
Subsystem: trehalose synthesis

- Dihydrolipoamide + NAD+ -> H+ + Lipoamide + NADH in the mitochondrion. DHL dehydrogenase (EC 1.8.1.4), encoded by mtLPD1 [AT1G48030] or mtLPD2 [AT3G17240].
Subsystem: pyruvate decarboxylation, tricarboxylic acid cycle

- Succinate + Ubiquinone -> Fumarate + Ubiquinol in the mitochondrion. SCA dehydrogenase (Q) (EC 1.3.5.1), encoded by (SDH1-1 [AT5G66760] or SDH1-2 [AT2G18450]) and (SDH2-1 [AT3G27380] or SDH2-2 [AT5G40650] or SDH2-3 [AT5G65165]) and (SDH3-1 [AT5G09600] or SDH3-2 [AT4G32210]) and SDH4 [AT2G46505] and SDH5 [AT1G47420] and SDH6 [AT1G08480] and (SDH7 [AT3G47833] or SDH7 [AT5G62575]) and SDH8 [AT2G46390].
Subsystem: tricarboxylic acid cycle, oxidative phosphorylation

- Glyoxylate + L-Glutamate -> Glycine + 2-Oxoglutarate in the peroxisome. Glu:GLX aminotransferase (EC 2.6.1.4), encoded by GGT1 [AT1G23310] or AOAT2 [AT1G70580].
- Glyoxylate + L-Serine -> Glycine + Hydroxypyruvate in the peroxisome. Ser:GLX aminotransferase (EC 2.6.1.45), encoded by AGT [AT2G13360].
Subsystem: photorespiration, glycine synthesis

- ATP + Citrate + CoA -> ADP + Orthophosphate + Oxaloacetate + Acetyl-Coenzyme A in the cytosol. ATP-Cit lyase (EC 2.3.3.8), encoded by (ACLA-1 [AT1G10670] or ACLA-2 [AT1G60810] or ACLA-3 [AT1G09430]) and (ACLB-1 [AT3G06650] or ACLB-2 [AT5G49460]).
Subsystem: actyl-coenzyme A synthesis

- H2O + Diphosphate -> H+ + 2 Orthophosphate in the cytosol. inorganic PPiase (EC 3.6.1.1), encoded by PPa3 [AT2G46860] or PPa1 [AT1G01050] or PPa4 [AT3G53620] or PPa2 [AT2G18230].
- D-Fructose 6-phosphate + Diphosphate <-> H+ + Orthophosphate + D-Fructose 1,6-bisphosphate in the cytosol. PPi-dep.  Phosphofructokinase (EC 2.7.1.90), encoded by AT1G20950 or AT1G76550 or AT1G12000 or MEE51 [AT4G04040].
Subsystem: pyrophosphate recycling

- NADPH + Dihydrofolate -> NADP+ + 5,6,7,8-Tetrahydrofolate in the cytosol. Dihydrofolate reductase (EC 1.5.1.3), encoded by AT2G21550 or THY-1 [AT2G16370].
- ATP + 5,6,7,8-Tetrahydrofolate + Formate -> ADP + Orthophosphate + 10-Formyltetrahydrofolate in the chloroplast. For-THF ligase (EC 6.3.4.3), encoded by THFS [At1g50480].
Subsystem: THF recycling

- NADPH + Oxidized thioredoxin -> NADP+ + Reduced thioredoxin in the cytosol. Thioredoxin reductase (EC 1.8.1.9), encoded by NTRB [AT4G35460] or NTRA [AT2G17420] or NTRC [AT2G41680].
Subsystem: TRX recycling

- NADH + Nitrate -> H2O + NAD+ + Nitrite in the cytosol. NO3 reductase (EC 1.7.1.1), encoded by NIA1 [AT1G77760] or NIA2 [AT1G37130].
- NADPH + Nitrate <-> H2O + NADP+ + Nitrite in the cytosol. NO3 reductase (EC 1.7.1.3), encoded by NIA1 [AT1G77760] or NIA2 [AT1G37130].
Subsystem: nitrate assimilation

- H2O + CO2 -> H+ + Bicarbonate in the cytosol. HCO3 dehydratase (EC 4.2.1.1), encoded by ACA5 [AT1G08065] or ACA3 [AT5G04180] or ACA4 [AT4G20990] or ACA6 [AT4G21000] or ACA2 [AT2G28210] or ACA1 [AT3G52720] or BCA3 [AT1G23730] or CA2 [AT5G14740].
Subsystem: carbon fixation

- Pyruvate + L-Glutamate <-> 2-Oxoglutarate + L-Alanine in the mitochondrion. Ala transaminase (EC 2.6.1.2), encoded by ALAAT2 [AT1G72330] or PYD4 [AT3G08860] or AlaAT1 [AT1G17290].
- L-Glutamate + Pyruvate <-> 2-Oxoglutarate + L-Alanine in the peroxisome. Ala transaminase (EC 2.6.1.2), encoded by GGT1 [AT1G23310] or AOAT2 [AT1G70580].
Subsystem: alanine synthesis

- H2O + Fumarate -> Malate in the cytosol. Fum hydratase (EC 4.2.1.2), encoded by FUM2 [AT5G50950].
Subsystem: arginine synthesis, IMP synthesis, AMP synthesis

- ATP + H2O + L-Glutamine + L-Aspartate -> H+ + Diphosphate + Adenosine 5-phosphate + L-Glutamate + L-Asparagine in the cytosol. Asn synthase (EC 6.3.5.4), encoded by ASN2 [AT5G65010] or ASN3 [AT5G10240] or ASN1 [AT3G47340].
Subsystem: asparagine synthesis, lysine synthesis, methionine synthesis

- ATP + L-Glutamate + Ammonia -> ADP + H+ + Orthophosphate + L-Glutamine in the cytosol. Gln synthetase (EC 6.3.1.2), encoded by GSR 1 [AT5G37600] or GLN1.3 [AT3G17820] or GLN1;4 [AT5G16570] or GSR2 [AT1G66200].
- ATP + Ammonia + L-Glutamate -> H+ + ADP + Orthophosphate + L-Glutamine in the mitochondrion. Gln synthetase (EC 6.3.1.2), encoded by GS2 [AT5G35630].
Subsystem: glutamine synthesis

- L-Threonine -> Acetaldehyde + Glycine in the cytosol. Thr aldolase (EC 4.1.2.5), encoded by THA1 [AT1G08630].
- H2O + NAD+ + Acetaldehyde -> H+ + NADH + Acetate in the cytosol. ACD oxidoreductase (EC 1.2.1.3), encoded by ALDH22A1 [AT3G66658] or ALDH2C4 [AT3G24503] or ALDH3F1 [AT4G36250] or ALDH3H1 [AT1G44170] or ALDH7B4 [AT1G54100].
Subsystem: glycine synthesis

- NADH + 5,10-Methylenetetrahydrofolate -> NAD+ + 5-Methyltetrahydrofolate in the cytosol. 5M-THF oxidoreductase (EC 1.5.1.20), encoded by MTHFR2 [AT2G44160] or MTHFR1 [AT3G59970].
- H2O + Glycine + 5,10-Methylenetetrahydrofolate <-> 5,6,7,8-Tetrahydrofolate + L-Serine in the cytosol. Gly hydroxymethyltransferase (EC 2.1.2.1), encoded by SHM4 [AT4G13930] or EDA36 [AT4G13890].
Subsystem: methionine synthesis, THF recycling

- L-Serine -> Pyruvate + Ammonia in the cytosol. Ser racemase (EC 4.3.1.18), encoded by SR [AT4G11640].
Subsystem: serine racemization

- ATP + H2O + Uridine triphosphate + L-Glutamine -> ADP + 2 H+ + Orthophosphate + L-Glutamate + Cytidine triphosphate in the cytosol. CTP synthase (EC 6.3.4.2), encoded by emb2742 [AT3G12670] or AT4G02120 or AT4G20320 or AT2G34890 or AT1G30820.
Subsystem: CTP synthesis

- ATP + H2O -> ADP + H+ + Orthophosphate in the cytosol. Maintenance, no gene assigned.
- H2O + ATP -> H+ + ADP + Orthophosphate in the mitochondrion. Maintenance, no gene assigned.
Subsystem: maintenance

- H+ + 2 Pyruvate -> CO2 + 2-Acetolactate in the chloroplast. pyruvate:pyruvate acetaldehydetransferase (decarboxylating); (EC 2.2.1.6), encoded by CSR1 [At3g48560].
Subsystem: Glycolysis / Gluconeogenesis,Pyruvate metabolism,MetaCyc:L-valine biosynthesis

- 2 H+ + 2-Oxoglutarate + L-Glutamine + 2 Reduced ferredoxin -> 2 L-Glutamate + 2 Oxidized ferredoxin in the chloroplast. L-glutamate:ferredoxin oxidoreductase (transaminating) (EC 1.4.7.1), encoded by GLU2 [At2g41220] or GLU1 [At5g04140] or GLT1 [At5g53460].
Subsystem: Glyoxylate and dicarboxylate metabolism,Nitrogen metabolism,MetaCyc:glutamate-glutamine shuttle,MetaCyc:L-glutamate biosynthesis V,MetaCyc:Inorganic Nitrogen Assimilation,MetaCyc:nitrogen remobilization from senescing leaves,MetaCyc:ammonia assimilation cycle II

- H2O + Maltose -> 2 D-Glucose in the chloroplast. maltose glucohydrolase (EC 3.2.1.20), encoded by HGL1 [At3g23640].
- H2O + ADP-Glucose -> 2 H+ + Adenosine 5-phosphate + Glucose 1-phosphate in the chloroplast. ADP-glucose glucose-1-phosphohydrolase (EC 3.6.1.21), encoded by NUDX14 [At4g11980]. Imported from aragem model, gpr from Uniprot
Subsystem: Starch and sucrose metabolism,

- H2O + ATP -> H+ + ADP + Orthophosphate in the chloroplast. ATP phosphohydrolase (EC 3.6.1.5, 3.6.1.8, 3.6.1.15, 3.6.1.-, 7.1.2.2), encoded by FNR2 [At1g20020] or FNR1 [At5g66190].
- ADP [chloroplast] + Orthophosphate [chloroplast] + 4 H+ [thylakoidLumen] <-> H2O [chloroplast] + 3 H+ [chloroplast] + ATP [chloroplast]. ATPase_h (EC 3.6.3.14), encoded by atpA [AtCg00120] and atpF [AtCg00130] and atpH [AtCg00140] and atpI [AtCg00150] and atpE [AtCg00470] and atpB [AtCg00480].
Subsystem: Lightreactions,

- H+ + 2-Oxoglutarate + L-Glutamine + NADH -> NAD+ + 2 L-Glutamate in the chloroplast. L-glutamate:NAD+ oxidoreductase (transaminating) (EC 1.4.1.14), encoded by GLT1 [At5g53460].
Subsystem: Alanine, aspartate and glutamate metabolism,Nitrogen metabolism,MetaCyc:L-glutamate biosynthesis IV,MetaCyc:Inorganic Nitrogen Assimilation,MetaCyc:ammonia assimilation cycle I

- H+ + NADH + 2 Monodehydroascorbate -> NAD+ + 2 Ascorbate in the chloroplast. NADH:monodehydroascorbate oxidoreductase (EC 1.6.5.4), encoded by MDAR6 [At1g63940].
Subsystem: Water-water cycle,

- H+ + 2-Oxoglutarate + L-Glutamine + NADPH -> 2 L-Glutamate + NADP+ in the chloroplast. L-glutamate:NADP+ oxidoreductase (transaminating) (EC 1.4.1.13), encoded by GLT1 [At5g53460].
Subsystem: Alanine, aspartate and glutamate metabolism,Nitrogen metabolism,

- H+ + Glutathione disulfide + NADPH -> 2 Glutathione + NADP+ in the chloroplast. glutathione:NADP+ oxidoreductase (EC 1.8.1.7), encoded by GR [At3g54660].
Subsystem: Glutathione metabolism,MetaCyc:glutathione-peroxide redox reactions

- ATP + Adenosine 5-phosphate <-> 2 ADP in the chloroplast. ATP:AMP phosphotransferase (EC 2.7.4.3), encoded by AT5G35170 [At5g35170].
Subsystem: Purine metabolism,Nucleotide metabolism,MetaCyc:adenosine ribonucleotides de novo biosynthesis

- ATP + Uridine 5-phosphate <-> ADP + Uridine diphosphate in the chloroplast. ATP:UMP phosphotransferase (EC 2.7.4.14, 2.7.4.22), encoded by AT3G18680 [At3g18680].
- ATP + Uridine diphosphate -> ADP + Uridine triphosphate in the chloroplast. ATP:UDP phosphotransferase (EC 2.7.4.6), encoded by NDPK3 [At4g11010] or AT4G23895 [At4g23895] or AT4G23900 [At4g23900] or NDPK2 [At5g63310].
Subsystem: Nucleotide metabolism,Pyrimidine metabolism,MetaCyc:UTP and CTP de novo biosynthesis,MetaCyc:pyrimidine ribonucleotides interconversion

- Orthophosphate + ATP + Pyruvate -> H+ + Phosphoenolpyruvate + Adenosine 5-phosphate + Diphosphate, Pyrophosphate in the chloroplast. ATP:pyruvate,phosphate phosphotransferase (EC 2.7.9.1), encoded by PPDK [At4g15530].
Subsystem: Calvin-Benson cycle,Glycolysis / Gluconeogenesis,Pyruvate metabolism,MetaCyc:nitrogen remobilization from senescing leaves

- Malate + NADP+ -> CO2 + Pyruvate + NADPH in the chloroplast. (S)-Malate:NADP+ oxidoreductase(oxaloacetate-decarboxylating) (EC 1.1.1.40), encoded by NADP-ME4 [At1g79750].
Subsystem: Calvin-Benson cycle,Pyruvate metabolism,MetaCyc:gluconeogenesis I

- L-Serine -> Pyruvate + Ammonia in the chloroplast. L-serine ammonia-lyase (EC 4.3.1.19, 4.3.1.17), encoded by OMR1 [At3g10050].
Subsystem: Glycine, serine and threonine metabolism,MetaCyc:glycine degradation

- ATP + Acetate + CoA -> Adenosine 5-phosphate + Diphosphate, Pyrophosphate + [FA0705] CoA 2:0 [Acetyl coenzyme A] in the chloroplast. Acetate:CoA ligase (AMP-forming) (EC 6.2.1.1), encoded by OPCL1 [At1g20510] or ACS [At5g36880].
Subsystem: Glyoxylate and dicarboxylate metabolism,Glycolysis / Gluconeogenesis,MetaCyc:ethanol degradation II

- 2 H+ + ATP + Acetate <-> Diphosphate, Pyrophosphate + Acetyl adenylate in the chloroplast. ATP:acetate adenylyltransferase (EC 6.2.1.1), encoded by OPCL1 [At1g20510] or ACS [At5g36880].
- CoA + Acetyl adenylate <-> 2 H+ + Adenosine 5-phosphate + [FA0705] CoA 2:0 [Acetyl coenzyme A] in the chloroplast. acetyl adenylate:CoA acetyltransferase (EC 6.2.1.1), encoded by OPCL1 [At1g20510] or ACS [At5g36880].
Subsystem: Pyruvate metabolism

- 2 H+ + ATP + L-Glutamate -> ADP + L-gamma-glutamyl in the chloroplast. ATP:L-glutamate 5-phosphotransferase (EC 2.7.2.11), encoded by P5CS1 [At2g39800] or P5CS2 [At3g55610].
- NADPH + L-gamma-glutamyl -> H+ + Orthophosphate + NADP+ + L-glutamic in the chloroplast. L-glutamate-5-semialdehyde:NADP+ 5-oxidoreductase (phosphorylating) (EC 1.2.1.41), encoded by P5CS1 [At2g39800] or P5CS2 [At3g55610].
Subsystem: Arginine and proline metabolism,MetaCyc:L-Ndelta-acetylornithine biosynthesis,MetaCyc:L-citrulline biosynthesis,MetaCyc:L-ornithine biosynthesis II,MetaCyc:L-proline biosynthesis I (from L-glutamate)

- H2O + L-Glutamine -> Ammonia + L-Glutamate in the chloroplast. L-glutamine amidohydrolase (EC 1.4.7.1, 2.6.1.85, 6.3.4.2, 6.3.5.5), encoded by emb1997 [At2g28880] or GLU2 [At2g41220] or GLU1 [At5g04140] or GLT1 [At5g53460].
Subsystem: Alanine, aspartate and glutamate metabolism,Arginine and proline metabolism,MetaCyc:L-citrulline biosynthesis,MetaCyc:L-glutamine degradation I

- 2-Oxoglutarate + L-Alanine <-> Pyruvate + L-Glutamate in the chloroplast. L-alanine:2-oxoglutarate aminotransferase (EC 2.6.1.2), encoded by AlaAT1 [At1g17290] or GGT1 [At1g23310] or AOAT2 [At1g70580] or ALAAT2 [At1g72330].
Subsystem: Alanine, aspartate and glutamate metabolism,Calvin-Benson cycle,Arginine and proline metabolism,2-Oxocarboxylic acid metabolism,MetaCyc:L-alanine biosynthesis II,MetaCyc:L-alanine degradation II (to D-lactate),MetaCyc:L-alanine degradation III

- NADP+ + Isocitrate <-> CO2 + 2-Oxoglutarate + NADPH in the chloroplast. Isocitrate:NADP+ oxidoreductase (decarboxylating) (EC 1.1.1.42), encoded by AT5G14590 [At5g14590].
Subsystem: Glutathione metabolism,2-Oxocarboxylic acid metabolism

- 2 H+ + 2 Superoxide <-> O2 + Hydrogen peroxide in the chloroplast. superoxide:superoxide oxidoreductase (EC 1.15.1.1), encoded by CSD2 [At2g28190] or FSD3 [At5g23310].
Subsystem: Water-water cycle,MetaCyc:superoxide radicals degradation,MetaCyc:reactive oxygen species degradation

- NAD+ + Malate <-> H+ + Oxaloacetate + NADH in the chloroplast. (S)-malate:NAD+ oxidoreductase (EC 1.1.1.37), encoded by MDH [At3g47520].
Subsystem: photorespiration,MetaCyc:malate-oxaloacetate shuttle II,MetaCyc:glyoxylate cycle,MetaCyc:TCA cycle variation V (plant),MetaCyc:gluconeogenesis I,MetaCyc:malate-oxaloacetate shuttle I,MetaCyc:TCA cycle II (plants and fungi)

- Malate + NADP+ <-> H+ + Oxaloacetate + NADPH in the chloroplast. (S)-malate:NADP+ oxidoreductase (EC 1.1.1.82), encoded by AT5G58330 [At5g58330].
Subsystem: Calvin-Benson cycle,Pyruvate metabolism,MetaCyc:malate-oxaloacetate shuttle II

- H2O + Oxaloacetate + [FA0705] CoA 2:0 [Acetyl coenzyme A] -> H+ + CoA + Citrate in the chloroplast. acetyl-CoA:oxaloacetate C-acetyltransferase (thioester-hydrolysing) (EC 2.3.3.1, 2.3.3.3, 2.3.3.5, 2.3.3.16), encoded by ATCS [At2g44350] or CSY5 [At3g60100].
- Citrate <-> H2O + cis-Aconitate in the chloroplast. citrate hydro-lyase (cis-aconitate-forming) (EC 4.2.1.3), encoded by ACO3 [At2g05710] or ACO2 [At4g26970] or ACO1 [At4g35830].
Subsystem: Glyoxylate and dicarboxylate metabolism,2-Oxocarboxylic acid metabolism,MetaCyc:TCA cycle variation V (plant),MetaCyc:nitrogen remobilization from senescing leaves,MetaCyc:TCA cycle II (plants and fungi),MetaCyc:glyoxylate cycle

- 2-Oxoglutarate + L-Aspartate <-> Oxaloacetate + L-Glutamate in the chloroplast. L-Aspartate:2-oxoglutarate aminotransferase (EC 2.6.1.1), encoded by AAT [At2g22250] or ASP5 [At4g31990].
Subsystem: Alanine, aspartate and glutamate metabolism,Calvin-Benson cycle,Arginine and proline metabolism,2-Oxocarboxylic acid metabolism,MetaCyc:L-aspartate biosynthesis,MetaCyc:L-aspartate degradation I

- ATP + L-Aspartate -> ADP + Aspartyl-4-phosphate in the chloroplast. ATP:L-aspartate 4-phosphotransferase (EC 2.7.2.4), encoded by AK-HSDH I [At1g31230] or AK3 [At3g02020] or AK-HSDH II [At4g19710] or AK-LYS1 [At5g13280] or CARAB-AK-LYS [At5g14060].
- Orthophosphate + NADP+ + Aspartate 4-semialdehyde <-> H+ + NADPH + Aspartyl-4-phosphate in the chloroplast. L-Aspartate-4-semialdehyde:NADP+ oxidoreductase (phosphorylating) (EC 1.2.1.11), no gene assigned.
Subsystem: Glycine, serine and threonine metabolism,2-Oxocarboxylic acid metabolism,Cysteine and methionine metabolism,Lysine biosynthesis,MetaCyc:L-lysine biosynthesis VI,MetaCyc:L-homoserine biosynthesis

- O2 + L-Aspartate -> Hydrogen peroxide + iminoaspartate in the chloroplast. L-aspartate:oxygen oxidoreductase (EC 1.4.3.16), encoded by AO [At5g14760].
- ATP + Ammonia + Deamino-NAD+ -> H+ + NAD+ + Adenosine 5-phosphate + Diphosphate, Pyrophosphate in the chloroplast. deamido-NAD+:ammonia ligase (AMP-forming) (EC 6.3.1.5, 6.3.5.1), no gene assigned. Evidence and GPR from Uniprot or BRENDA
Subsystem: Nicotinate and nicotinamide metabolism,MetaCyc:NAD de novo biosynthesis I

- NAD+ + Formate <-> CO2 + NADH in the chloroplast. formate:NAD+ oxidoreductase (EC 1.17.1.9), encoded by FDH [At5g14780].
Subsystem: Glyoxylate and dicarboxylate metabolism,

- ATP + CDP -> ADP + Cytidine triphosphate in the chloroplast. ATP:CDP phosphotransferase (EC 2.7.4.6), encoded by NDPK3 [At4g11010] or AT4G23895 [At4g23895] or AT4G23900 [At4g23900] or NDPK2 [At5g63310].
Subsystem: Nucleotide metabolism,Pyrimidine metabolism,MetaCyc:CMP phosphorylation,MetaCyc:pyrimidine ribonucleotides interconversion

- H2O + O-Phosphoserine -> Orthophosphate + L-Serine in the chloroplast. O-phospho-L-serine phosphohydrolase (EC 3.1.3.3), encoded by PSP [At1g18640].
Subsystem: Glycine, serine and threonine metabolism,MetaCyc:L-serine biosynthesis I

- L-Serine + [FA0705] CoA 2:0 [Acetyl coenzyme A] -> CoA + O-Acetyl-L-serine in the chloroplast. acetyl-CoA:L-serine O-acetyltransferase (EC 2.3.1.30), encoded by SERAT2;1 [At1g55920] or SERAT2;2 [At3g13110].
Subsystem: Cysteine and methionine metabolism,Sulfur metabolism,MetaCyc:L-cysteine biosynthesis I,MetaCyc:seleno-amino acid biosynthesis (plants)

- 2-Phosphoglycerate <-> H2O + Phosphoenolpyruvate in the chloroplast. 2-phospho-D-glycerate hydro-lyase (phosphoenolpyruvate-forming) (EC 4.2.1.11), encoded by ENO1 [At1g74030].
Subsystem: Glycolysis / Gluconeogenesis,MetaCyc:glycolysis I (from glucose 6-phosphate),MetaCyc:glycolysis IV,MetaCyc:Rubisco shunt,MetaCyc:gluconeogenesis I,MetaCyc:glycolysis II (from fructose 6-phosphate)

- 2-Oxoglutarate + L-Phenylalanine <-> L-Glutamate + Phenylpyruvate in the chloroplast. L-Phenylalanine:2-oxoglutarate aminotransferase (EC 2.6.1.1, 2.6.1.9), encoded by AAT [At2g22250] or ASP5 [At4g31990].
Subsystem: 2-Oxocarboxylic acid metabolism,Phenylalanine, tyrosine and tryptophan biosynthesis,MetaCyc:L-phenylalanine degradation III

- NADP+ + Arogenate -> CO2 + L-Tyrosine + NADPH in the chloroplast. L-arogenate:NADP+ oxidoreductase (EC 1.3.1.78), encoded by AT1G15710 [At1g15710] or AT5G34930 [At5g34930].
Subsystem: Phenylalanine, tyrosine and tryptophan biosynthesis,MetaCyc:L-tyrosine biosynthesis II

- H+ + ATP + D-Fructose 6-phosphate -> ADP + Fructose 1,6-bisphosphate in the chloroplast. ATP:D-fructose-6-phosphate 1-phosphotransferase (EC 2.7.1.11), encoded by PFK5 [At2g22480] or PFK4 [At5g61580].
Subsystem: Glycolysis / Gluconeogenesis,Pentose phosphate pathway,Fructose and mannose metabolism,MetaCyc:glycolysis I (from glucose 6-phosphate),MetaCyc:glycolysis IV,MetaCyc:glycolysis II (from fructose 6-phosphate)

- H2O + Fructose 1,6-bisphosphate -> 2 H+ + Orthophosphate + D-Fructose 6-phosphate in the chloroplast. D-Fructose-1,6-bisphosphate 1-phosphohydrolase (EC 3.1.3.11), encoded by HCEF1 [At3g54050].
Subsystem: Calvin-Benson cycle,MetaCyc:sucrose biosynthesis I (from photosynthesis),MetaCyc:glycolysis I (from glucose 6-phosphate),MetaCyc:Calvin-Benson-Bassham cycle,MetaCyc:gluconeogenesis I,MetaCyc:glycolysis II (from fructose 6-phosphate)

- H+ + Dihydroxyacetone phosphate + NADH -> NAD+ + sn-Glycerol 3-phosphate in the chloroplast. sn-Glycerol-3-phosphate:NAD+ 2-oxidoreductase (EC 1.1.1.8), encoded by GLY1 [At2g40690] or GPDHp [At5g40610].
Subsystem: glycerophospholipid metabolism,MetaCyc:glycerol-3-phosphate shuttle

- ATP + L-Glutamate + L-Cysteine -> ADP + Orthophosphate + gamma-L-Glutamyl-L-cysteine in the chloroplast. L-glutamate:L-cysteine gamma-ligase (ADP-forming) (EC 6.3.2.2), encoded by GSH1 [At4g23100].
- ATP + Glycine + gamma-L-Glutamyl-L-cysteine -> 2 H+ + ADP + Orthophosphate + Glutathione in the chloroplast. gamma-L-glutamyl-L-cysteine:glycine ligase (ADP-forming) (EC 6.3.2.3), encoded by GSH2 [At5g27380]. Imported from aragem model, gpr from Uniprot
Subsystem: Glutathione metabolism,MetaCyc:glutathione biosynthesis,MetaCyc:gamma-glutamyl cycle (plant pathway)

- Hydrogen sulfide + O-Acetyl-L-serine -> Acetate + L-Cysteine in the chloroplast. O3-acetyl-L-serine:hydrogen-sulfide 2-amino-2-carboxyethyltransferase; (EC 2.5.1.47), encoded by OASB [At2g43750] or CS26 [At3g03630].
Subsystem: Cysteine and methionine metabolism,Sulfur metabolism,MetaCyc:L-cysteine biosynthesis I

- 4 H+ + ATP + CoA + Propanoate -> Adenosine 5-phosphate + Diphosphate, Pyrophosphate + Propanoyl-CoA in the chloroplast. Propanoate:CoA ligase (AMP-forming) (EC 6.2.1.1), encoded by OPCL1 [At1g20510] or ACS [At5g36880].
Subsystem: MetaCyc:beta-alanine biosynthesis II

- 2 H+ + ATP + Propanoate <-> Diphosphate, Pyrophosphate + Propionyladenylate in the chloroplast. ATP:propanoate adenylyltransferase (EC 6.2.1.1), encoded by OPCL1 [At1g20510] or ACS [At5g36880].
- 2 H+ + CoA + Propionyladenylate <-> Adenosine 5-phosphate + Propanoyl-CoA in the chloroplast. Propionyladenylate:CoA propionyltransferase (EC 6.2.1.1), encoded by OPCL1 [At1g20510] or ACS [At5g36880].
Subsystem: Propanoate metabolism

- 2 H+ + Glucose 1-phosphate <-> alpha-D-Glucose 6-phosphate in the chloroplast. alpha-D-Glucose 1-phosphate 1,6-phosphomutase (EC 5.4.2.2), encoded by PGM [At5g51820].
Subsystem: Glycolysis / Gluconeogenesis,Galactose metabolism

- Ammonia + Chorismate <-> H2O + H+ + Pyruvate + Anthranilate in the chloroplast. chorismate pyruvate-lyase (amino-accepting; anthranilate-forming) (EC 4.1.3.27), encoded by AT1G24807 [At1g24807] or AT1G24909 [At1g24909] or AT1G24909 [At1g24909] or AT1G24909 [At1g24909] or ASB1 [At1g25220] or ASA2 [At2g29690] or AT3G55870 [At3g55870] or ASA1 [At5g05730] or AT5G57890 [At5g57890].
Subsystem: Phenylalanine, tyrosine and tryptophan biosynthesis

- L-Threonine -> Ammonia + 2-Oxobutanoate in the chloroplast. L-threonine ammonia-lyase (2-oxobutanoate-forming) (EC 4.3.1.19), encoded by OMR1 [At3g10050].
Subsystem: Valine, leucine and isoleucine biosynthesis,Glycine, serine and threonine metabolism,

- D-Glyceraldehyde 3-phosphate <-> Dihydroxyacetone phosphate in the chloroplast. D-glyceraldehyde-3-phosphate aldose-ketose-isomerase (EC 5.3.1.1), encoded by TIM [At2g21170].
Subsystem: Calvin-Benson cycle,Glycolysis / Gluconeogenesis,Fructose and mannose metabolism,Inositol phosphate metabolism,MetaCyc:glycolysis I (from glucose 6-phosphate),MetaCyc:Calvin-Benson-Bassham cycle,MetaCyc:glycolysis IV,MetaCyc:gluconeogenesis I,MetaCyc:glycolysis II (from fructose 6-phosphate)

- Orthophosphate + D-Glyceraldehyde 3-phosphate + NAD+ <-> H+ + NADH + 3-Phospho-D-glyceroyl phosphate in the chloroplast. D-glyceraldehyde-3-phosphate:NAD+ oxidoreductase (phosphorylating) (EC 1.2.1.12, 1.2.1.59), encoded by GAPCP-2 [At1g16300] or GAPCP-1 [At1g79530].
Subsystem: Calvin-Benson cycle,MetaCyc:sucrose biosynthesis I (from photosynthesis),MetaCyc:glycolysis I (from glucose 6-phosphate),MetaCyc:glycolysis IV,MetaCyc:gluconeogenesis I,MetaCyc:glycolysis II (from fructose 6-phosphate)

- D-Glyceraldehyde 3-phosphate + D-Fructose 6-phosphate <-> 2 H+ + Xylulose 5-phosphate + Erythrose 4-phosphate in the chloroplast. D-Fructose 6-phosphate:D-glyceraldehyde-3-phosphate glycolaldehyde transferase (EC 2.2.1.1), encoded by AT2G45290 [At2g45290] or AT3G60750 [At3g60750].
Subsystem: Calvin-Benson cycle,MetaCyc:Calvin-Benson-Bassham cycle,MetaCyc:Rubisco shunt,MetaCyc:pentose phosphate pathway (non-oxidative branch) I,Pentose phosphate pathway

- Fructose 1,6-bisphosphate <-> 4 H+ + D-Glyceraldehyde 3-phosphate + Dihydroxyacetone phosphate in the chloroplast. D-fructose-1,6-bisphosphate D-glyceraldehyde-3-phosphate-lyase (glycerone-phosphate-forming) (EC 4.1.2.13), encoded by PDE345 [At2g01140] or FBA1 [At2g21330] or FBA2 [At4g38970].
- ATP + (R)-3-phosphoglycerate <-> ADP + 3-Phospho-D-glyceroyl phosphate in the chloroplast. ATP:3-phospho-D-glycerate 1-phosphotransferase (EC 2.7.2.3), encoded by AT1G56190 [At1g56190] or PGK [At1g79550] or PGK1 [At3g12780].
Subsystem: Calvin-Benson cycle,MetaCyc:sucrose biosynthesis I (from photosynthesis),MetaCyc:glycolysis I (from glucose 6-phosphate),MetaCyc:Calvin-Benson-Bassham cycle,MetaCyc:glycolysis IV,MetaCyc:gluconeogenesis I,MetaCyc:glycolysis II (from fructose 6-phosphate)

- L-Glutamate + Diphosphate, Pyrophosphate + 5-phospho-beta-D-ribosylaminium <-> H2O + 5-Phosphoribosyl 1-pyrophosphate + L-Glutamine in the chloroplast. 5-phosphoribosylamine:diphosphate phospho-alpha-D-ribosyltransferase (glutamate-amidating) (EC 2.4.2.14), encoded by ASE1 [At2g16570] or ASE2 [At4g34740] or ASE3 [At4g38880].
Subsystem: Alanine, aspartate and glutamate metabolism,Purine metabolism,MetaCyc:5-aminoimidazole ribonucleotide biosynthesis I

- adenylo-succinate -> Adenosine 5-phosphate + Fumarate in the chloroplast. N6-(1,2-dicarboxyethyl)AMP AMP-lyase (fumarate-forming) (EC 4.3.2.2), encoded by AT1G36280 [At1g36280] or AT4G18440 [At4g18440].
Subsystem: Alanine, aspartate and glutamate metabolism,Purine metabolism,Nucleotide metabolism,MetaCyc:adenosine ribonucleotides de novo biosynthesis

- ATP + L-Aspartate + L-Citrulline -> Adenosine 5-phosphate + Diphosphate, Pyrophosphate + N-(L-Arginino)succinate in the chloroplast. L-Citrulline:L-aspartate ligase (AMP-forming) (EC 6.3.4.5), encoded by AT4G24830 [At4g24830].
- N-(L-Arginino)succinate <-> 2 H+ + L-Arginine + Fumarate in the chloroplast. 2-(Nomega-L-arginino)succinate arginine-lyase (fumarate-forming) (EC 4.3.2.1), encoded by AT5G10920 [At5g10920].
Subsystem: Alanine, aspartate and glutamate metabolism,Arginine and proline metabolism,MetaCyc:L-arginine biosynthesis II (acetyl cycle),MetaCyc:urea cycle,MetaCyc:L-arginine biosynthesis I (via L-ornithine)

- 2-Oxoglutarate + L-Leucine <-> L-Glutamate + 4-Methyl-2-oxopentanoate in the chloroplast. L-Leucine:2-oxoglutarate aminotransferase (EC 2.6.1.42), encoded by BCAT3 [At3g49680] or ATBCAT-5 [At5g65780].
Subsystem: Valine, leucine and isoleucine biosynthesis,2-Oxocarboxylic acid metabolism,Valine, leucine and isoleucine degradation,Glucosinolate biosynthesis,MetaCyc:L-leucine degradation I,MetaCyc:L-leucine biosynthesis

- [PR0101] Isopentenyl_diphosphate <-> Dimethylallyl_diphosphate in the chloroplast. isopentenyl-diphosphate Delta3-Delta2-isomerase (EC 5.3.3.2), encoded by IPP2 [At3g02780] or IPP1 [At5g16440].
Subsystem: terpenoid backbone biosynthesis,MetaCyc:methylerythritol phosphate pathway I,MetaCyc:methylerythritol phosphate pathway II,MetaCyc:mevalonate pathway I (eukaryotes and bacteria)

- ATP + dADP -> ADP + dATP in the chloroplast. ATP:dADP phosphotransferase (EC 2.7.4.6), encoded by NDPK3 [At4g11010] or AT4G23895 [At4g23895] or AT4G23900 [At4g23900] or NDPK2 [At5g63310].
Subsystem: Purine metabolism,Nucleotide metabolism,MetaCyc:adenosine deoxyribonucleotides de novo biosynthesis I,MetaCyc:purine deoxyribonucleosides salvage

- H+ + 2 Reduced ferredoxin + NADP+ <-> 2 Oxidized ferredoxin + NADPH in the chloroplast. Ferredoxin:NADP+ oxidoreductase (EC 1.18.1.2), encoded by FNR2 [At1g20020] or FNR1 [At5g66190].
Subsystem: Lightreactions,MetaCyc:photosynthesis light reactions I (plastocyanin)

- H2O + [FA0705] CoA 2:0 [Acetyl coenzyme A] + 3-Methyl-2-oxobutanoate -> H+ + CoA + alpha-Isopropylmalate in the chloroplast. acetyl-CoA:3-methyl-2-oxobutanoate C-acetyltransferase (thioester-hydrolysing, carboxymethyl-forming); (EC 2.3.3.13), encoded by MAML-4 [At1g18500] or IMS1 [At1g74040] or MAM1 [At5g23010] or IMS2 [At5g23020].
Subsystem: Valine, leucine and isoleucine biosynthesis,Pyruvate metabolism,2-Oxocarboxylic acid metabolism,MetaCyc:L-leucine biosynthesis

- 2-Oxoglutarate + L-Valine <-> L-Glutamate + 3-Methyl-2-oxobutanoate in the chloroplast. L-Valine:2-oxoglutarate aminotransferase (EC 2.6.1.42), encoded by BCAT3 [At3g49680] or ATBCAT-5 [At5g65780].
Subsystem: Valine, leucine and isoleucine biosynthesis,Pantothenate and CoA biosynthesis,2-Oxocarboxylic acid metabolism,Valine, leucine and isoleucine degradation,Glucosinolate biosynthesis,MetaCyc:L-valine biosynthesis,MetaCyc:L-valine degradation I

- L-Cysteine + O-Succinyl-L-homoserine <-> Cystathionine + Succinate in the chloroplast. O-succinyl-L-homoserine succinate-lyase (adding cysteine) (EC 2.5.1.48), no gene assigned. Imported from aragem model, gpr from Uniprot
- H2O + Cystathionine -> Pyruvate + Ammonia + L-Homocysteine in the chloroplast. L-cystathionine L-homocysteine-lyase (deaminating; pyruvate-forming) (EC 4.4.1.13), encoded by CBL [At3g57050].
Subsystem: Cysteine and methionine metabolism,MetaCyc:homocysteine and cysteine interconversion

- Citrate <-> Isocitrate in the chloroplast. citrate hydroxymutase (EC 4.2.1.3), encoded by ACO3 [At2g05710] or ACO2 [At4g26970] or ACO1 [At4g35830].
- 2 H+ + NADP+ + Isocitrate <-> NADPH + Oxalosuccinate in the chloroplast. Isocitrate:NADP+ oxidoreductase (EC 1.1.1.42), encoded by AT5G14590 [At5g14590].
Subsystem: 2-Oxocarboxylic acid metabolism

- H+ + Prephenate <-> H2O + CO2 + Phenylpyruvate in the chloroplast. prephenate hydro-lyase (decarboxylating; phenylpyruvate-forming) (EC 4.2.1.91, 4.2.1.51), encoded by ADT6 [At1g08250] or ADT1 [At1g11790] or PD1 [At2g27820] or ADT2 [At3g07630] or ADT4 [At3g44720] or ADT5 [At5g22630].
Subsystem: Phenylalanine, tyrosine and tryptophan biosynthesis,MetaCyc:L-phenylalanine biosynthesis III (cytosolic, plants)

- ATP + Carbamate <-> H+ + ADP + Carbamoyl phosphate in the chloroplast. ATP:carbamate phosphotransferase (EC 6.3.5.5), encoded by CARB [At1g29900] or CARA [At3g27740].
Subsystem: Nitrogen metabolism,MetaCyc:L-citrulline degradation

- L-Aspartate + Carbamoyl phosphate -> H+ + Orthophosphate + N-Carbamoyl-L-aspartate in the chloroplast. carbamoyl-phosphate:L-aspartate carbamoyltransferase (EC 2.1.3.2), encoded by PYRB [At3g20330].
Subsystem: Alanine, aspartate and glutamate metabolism,Pyrimidine metabolism,MetaCyc:UMP biosynthesis I

- L-Ornithine + Carbamoyl phosphate <-> Orthophosphate + L-Citrulline in the chloroplast. Carbamoyl-phosphate:L-ornithine carbamoyltransferase (EC 2.1.3.3), encoded by OTC [At1g75330].
Subsystem: Arginine and proline metabolism,MetaCyc:L-citrulline biosynthesis,MetaCyc:L-citrulline degradation,MetaCyc:urea cycle,MetaCyc:L-arginine biosynthesis II (acetyl cycle),MetaCyc:ornithine-citrulline shuttle,MetaCyc:L-arginine biosynthesis I (via L-ornithine)

- H2O + O-Phosphohomoserine -> Orthophosphate + L-Threonine in the chloroplast. O-phospho-L-homoserine phosphate-lyase (adding water;L-threonine-forming) (EC 4.2.3.1), encoded by AT1G72810 [At1g72810] or MTO2 [At4g29840].
Subsystem: Glycine, serine and threonine metabolism,MetaCyc:L-threonine biosynthesis

- (R)-3-phosphoglycerate + NAD+ <-> H+ + NADH + 3-Phosphohydroxypyruvate in the chloroplast. 3-Phospho-D-glycerate:NAD+ 2-oxidoreductase (EC 1.1.1.95), encoded by PGDH [At1g17745] or AT3G19480 [At3g19480] or EDA9 [At4g34200].
- 2-Oxoglutarate + O-Phosphoserine <-> L-Glutamate + 3-Phosphohydroxypyruvate in the chloroplast. 3-Phosphoserine:2-oxoglutarate aminotransferase (EC 2.6.1.52), encoded by AT2G17630 [At2g17630] or PSAT [At4g35630].
Subsystem: Glycine, serine and threonine metabolism,Cysteine and methionine metabolism,MetaCyc:L-serine biosynthesis I

- 2-Phosphoglycerate <-> (R)-3-phosphoglycerate in the chloroplast. D-phosphoglycerate 2,3-phosphomutase (EC 5.4.2.11, 5.4.2.12), encoded by AT1G22170 [At1g22170] or PGM [At1g78050].
Subsystem: Glycolysis / Gluconeogenesis,Glycine, serine and threonine metabolism,MetaCyc:glycolysis I (from glucose 6-phosphate),MetaCyc:glycolysis IV,MetaCyc:Rubisco shunt,MetaCyc:gluconeogenesis I,MetaCyc:glycolysis II (from fructose 6-phosphate)